chlorophyll a biosynthesis II in an organism or community that the file does not name
Subsystem of AedesFastafaa_SEED_model (natJimenez/eukaryo_methods), a genome-scale metabolic model of an organism or community that the file does not name. It holds 3 reactions.
The model file names no subsystems; reactions are grouped by the subsystem or pathway that their identifiers have in BiGG, VMH, KEGG or MetaCyc, so a group may be only a fragment of its pathway.

1. RXN-7664 (rxn24358_d0), EC 1.3.1.-
   NADPH + H+ + GG-chl a => NADP + dihydroGG-chl a  (stroma_0)
   Genes: unknown gene

2. RXN-7665 (rxn24360_d0), EC 1.3.1.-
   NADPH + H+ + dihydroGG-chl a => NADP + tetrahydroGG-chl a  (stroma_0)
   Genes: unknown gene

3. RXN-7666 (rxn24362_d0), EC 1.3.1.-
   NADPH + H+ + tetrahydroGG-chl a <=> NADP + Chlorophyll a  (stroma_0)
   Genes: unknown gene